blankName (saracardoso/Metabolic_Models): Transport reactions (part 9 of 22)
Organism: Homo sapiens
4034 reactions and 586 genes.

- threonine [cytosol] -> threonine [mitochondria]. MAR05117, no gene assigned. PMID 911815, 12930836, 16288981. MetaNetX MNXR104852. Closed in the default model.
- tryptophan [cytosol] + valine [extracellular] -> tryptophan [extracellular] + valine [cytosol]. MAR05529, encoded by SLC7A5 or ABCA1. PMID 14770309, 14770310. MetaNetX MNXR105567. Closed in the default model.
- Na+ [extracellular] + tryptophan [extracellular] + tyrosine [cytosol] -> Na+ [cytosol] + tryptophan [cytosol] + tyrosine [extracellular]. MAR05668, encoded by SLC7A6 or SLC7A5. PMID 14770309, 14770310. MetaNetX MNXR105680. Closed in the default model.
- Na+ [extracellular] + tryptophan [cytosol] + tyrosine [extracellular] -> Na+ [cytosol] + tryptophan [extracellular] + tyrosine [cytosol]. MAR05697, encoded by SLC7A6. PMID 14770309, 14770310. MetaNetX MNXR105709. Closed in the default model.
- Na+ [extracellular] + tryptophan [extracellular] + valine [cytosol] -> Na+ [cytosol] + tryptophan [cytosol] + valine [extracellular]. MAR05673, encoded by SLC7A6 or SLC7A5. PMID 14770309, 14770310. MetaNetX MNXR105685. Closed in the default model.
- Na+ [extracellular] + tryptophan [cytosol] + valine [extracellular] -> Na+ [cytosol] + tryptophan [extracellular] + valine [cytosol]. MAR05772, encoded by SLC7A6. PMID 14770309, 14770310. MetaNetX MNXR105774. Closed in the default model.
- chloride [extracellular] + 2 Na+ [extracellular] + tryptophan [extracellular] -> chloride [cytosol] + 2 Na+ [cytosol] + tryptophan [cytosol]. Transport of L-Tryptophan by Atb0 Transporter, encoded by SLC6A14. PMID 18195088. MetaNetX MNXR104942. Closed in the default model.
- tryptophan [cytosol] + 3-hydroxy-L-kynurenine [extracellular] <-> 3-hydroxy-L-kynurenine [cytosol] + tryptophan [extracellular]. Transport of 3-Hydroxy-L-Kynurenine, encoded by SLC7A5.
- chloride [extracellular] + Na+ [extracellular] + tryptophan [extracellular] -> chloride [cytosol] + Na+ [cytosol] + tryptophan [cytosol]. Tyrptophan Transport by B0At3, encoded by CLTRN and SLC6A18. Closed in the default model.
- tyrosine [cytosol] + valine [extracellular] <-> tyrosine [extracellular] + valine [cytosol]. MAR05546, encoded by SLC7A5. PMID 14770309, 14770310. MetaNetX MNXR105577.
- Na+ [extracellular] + tyrosine [extracellular] + valine [cytosol] -> Na+ [cytosol] + tyrosine [cytosol] + valine [extracellular]. MAR05703, encoded by SLC7A6. PMID 14770309, 14770310. MetaNetX MNXR105715. Closed in the default model.
- Na+ [extracellular] + tyrosine [cytosol] + valine [extracellular] -> Na+ [cytosol] + tyrosine [extracellular] + valine [cytosol]. MAR05774, encoded by SLC7A6. PMID 14770309, 14770310. MetaNetX MNXR105776. Closed in the default model.
- chloride [extracellular] + 2 Na+ [extracellular] + tyrosine [extracellular] -> chloride [cytosol] + 2 Na+ [cytosol] + tyrosine [cytosol]. Transport of L-Tyrosine by Atb0 Transporter, encoded by SLC6A14. PMID 18195088. MetaNetX MNXR104989. Closed in the default model.
- tyrosine [cytosol] + H+ [inner mitochondria] -> H+ [mitochondria] + tyrosine [mitochondria]. MAR05099, no gene assigned. PMID 12930836, 16288981, 911815, 10049700, 10574970, 11389679, 11557028, 11564694, 12824232, 14574404. MetaNetX MNXR105002. Closed in the default model.
- tyrosine [cytosol] -> tyrosine [mitochondria]. Vesicular Transport, no gene assigned. PMID 10049700, 10574970, 11389679, 11557028, 11564694, 12824232, 12930836, 14574404, 16288981, 911815. MetaNetX MNXR105002. Closed in the default model.
- chloride [extracellular] + Na+ [extracellular] + tyrosine [extracellular] -> chloride [cytosol] + Na+ [cytosol] + tyrosine [cytosol]. Tyrosine Transport by B0At3, encoded by CLTRN and SLC6A18. Closed in the default model.
- ornithine [extracellular] + valine [cytosol] -> ornithine [cytosol] + valine [extracellular]. MAR05951, encoded by SLC7A9 and SLC7A6 and SLC3A1. PMID 14770309, 14770310. MetaNetX MNXR105945. Closed in the default model.
- chloride [extracellular] + 2 Na+ [extracellular] + valine [extracellular] -> chloride [cytosol] + 2 Na+ [cytosol] + valine [cytosol]. MAR09598, encoded by SLC6A9 or SLC6A14. Closed in the default model.
- valine [cytosol] + H+ [inner mitochondria] -> H+ [mitochondria] + valine [mitochondria]. MAR05118, no gene assigned. MetaNetX MNXR105190. Closed in the default model.
- valine [cytosol] <-> valine [mitochondria]. Valine Reversible Mitochondrial Transport, no gene assigned. PMID 11004451. MetaNetX MNXR105190.
- chloride [extracellular] + Na+ [extracellular] + valine [extracellular] -> chloride [cytosol] + Na+ [cytosol] + valine [cytosol]. Valine Transport by B0At3, encoded by CLTRN and SLC6A18. Closed in the default model.
- ornithine [extracellular] + proline [cytosol] -> ornithine [cytosol] + proline [extracellular]. MAR05949, encoded by SLC7A9 and SLC7A6 and SLC3A1. PMID 14770309, 14770310. MetaNetX MNXR105943. Closed in the default model.
- H+ [extracellular] + proline [extracellular] -> H+ [cytosol] + proline [cytosol]. MAR06373, encoded by SLC36A1 or SLC36A4 or SLC36A3 or SLC36A2. PMID 12748860. MetaNetX MNXR103211. Closed in the default model.
- glutamate [mitochondria] + proline [cytosol] -> glutamate [cytosol] + proline [mitochondria]. MAR04963, no gene assigned. PMID 11004451, 8898903. MetaNetX MNXR105403. Closed in the default model.
- cystine [extracellular] + glutamate [cytosol] -> cystine [cytosol] + glutamate [extracellular]. MAR04931, encoded by SLC7A11 and SLC3A2. PMID 14770309, 14770310. MetaNetX MNXR97013.
- glutamate [extracellular] + H+ [extracellular] + K+ [cytosol] + 3 Na+ [extracellular] -> glutamate [cytosol] + H+ [cytosol] + K+ [extracellular] + 3 Na+ [cytosol]. MAR04932, encoded by SLC1A3 or SLC1A6 or SLC1A1 or SLC1A2 or SLC1A7. PMID 14530974. MetaNetX MNXR100302.
- ATP [cytosol] + glutamate [cytosol] + H2O [cytosol] -> ADP [cytosol] + glutamate [extracellular] + H+ [cytosol] + Pi [cytosol]. MAR05332, encoded by SLC17A6 or SLC17A7 or SLC17A8. MetaNetX MNXR100297. Closed in the default model.
- glutamate [extracellular] + Na+ [extracellular] -> glutamate [cytosol] + Na+ [cytosol]. MAR05330, encoded by SLC1A3 or SLC1A6 or SLC1A1 or SLC1A2 or SLC1A7 or SLC6A19 or SLC25A20. PMID 10823827. MetaNetX MNXR100285. Closed in the default model.
- aspartate [mitochondria] + glutamate [cytosol] + H+ [inner mitochondria] -> aspartate [cytosol] + glutamate [mitochondria] + H+ [mitochondria]. MAR03825, encoded by SLC25A13 or SLC25A12. PMID 14598172, 18406340. MetaNetX MNXR96084. Closed in the default model.
- aspartate [cytosol] -> aspartate [extracellular]. MAR09737, no gene assigned. Closed in the default model.
- aspartate [extracellular] + Na+ [extracellular] -> aspartate [cytosol] + Na+ [cytosol]. MAR05328, encoded by SLC1A3 or SLC1A6 or SLC1A1 or SLC1A2 or SLC25A20. PMID 10823827. MetaNetX MNXR96086.
- aspartate [extracellular] + H+ [extracellular] + K+ [cytosol] + 3 Na+ [extracellular] -> aspartate [cytosol] + H+ [cytosol] + K+ [extracellular] + 3 Na+ [cytosol]. MAR05447, encoded by SLC1A3 or SLC1A6 or SLC1A1 or SLC1A2 or SLC1A7. PMID 14530974. MetaNetX MNXR96108. Closed in the default model.
- aspartate [extracellular] + Na+ [extracellular] + proline [cytosol] -> aspartate [cytosol] + Na+ [cytosol] + proline [extracellular]. Aspartate Intake by System Asct-1 Transporter, encoded by SLC1A4. PMID 14502423, 11824937. MetaNetX MNXR96096. Closed in the default model.
- 2 Na+ [extracellular] + proline [extracellular] -> 2 Na+ [cytosol] + proline [cytosol]. MAR08938, encoded by SLC6A7. Closed in the default model.
- proline [cytosol] + H+ [inner mitochondria] -> H+ [mitochondria] + proline [mitochondria]. MAR05125, no gene assigned. PMID 11004451. MetaNetX MNXR103213. Closed in the default model.
- proline [mitochondria] + H+ [inner mitochondria] -> H+ [mitochondria] + proline [cytosol]. MAR05126, no gene assigned. MetaNetX MNXR103213. Closed in the default model.
- H+ [lysosome] + proline [lysosome] <-> H+ [cytosol] + proline [cytosol]. Transport of L-Proline   via Proton Symport, Reversible, Lysosomal (EC 1.14.11.2), encoded by SLC36A1. PMID 11390972, 11959859. MetaNetX MNXR103211.
- proline [cytosol] -> proline [mitochondria]. Transport of L-Proline, Mitochondrial (EC 1.5.99.8), no gene assigned. MetaNetX MNXR103213. Closed in the default model.
- glutamate [extracellular] + Na+ [extracellular] + proline [cytosol] -> glutamate [cytosol] + Na+ [cytosol] + proline [extracellular]. Glutamate Intake by System Asct-1 Transporter, encoded by SLC1A4. PMID 14502423, 11824937. MetaNetX MNXR100286.
- 3-sulfinoalanine [mitochondria] + glutamate [cytosol] + H+ [inner mitochondria] -> 3-sulfinoalanine [cytosol] + glutamate [mitochondria] + H+ [mitochondria]. MAR03864, encoded by SLC25A13 or SLC25A12. Closed in the default model.
- 3-sulfinoalanine [cytosol] + aspartate [mitochondria] -> 3-sulfinoalanine [mitochondria] + aspartate [cytosol]. MAR03863, encoded by SLC25A13 or SLC25A12. MetaNetX MNXR94977. Closed in the default model.
- glutamate [cytosol] + H+ [cytosol] -> glutamate [mitochondria] + H+ [mitochondria]. MAR05122, encoded by SLC25A22 or SLC25A18. PMID 14598172, 8132483. MetaNetX MNXR100300. Closed in the default model.
- glutamate [cytosol] -> glutamate [endoplasmic reticulum]. MAR08888, no gene assigned. MetaNetX MNXR100301. Closed in the default model.
- glutamate [cytosol] + orotate [extracellular] -> glutamate [extracellular] + orotate [cytosol]. Orotate-Glutamate Antiport (EC 3.1.1.31), encoded by SLC22A7. MetaNetX MNXR102228. Closed in the default model.
- chloride [extracellular] + glutamate [extracellular] + Na+ [extracellular] -> chloride [cytosol] + glutamate [cytosol] + Na+ [cytosol]. Glutamate Transport by B0At3, encoded by CLTRN and SLC6A18. Closed in the default model.
- orotate [cytosol] <-> orotate [extracellular]. MAR04875, no gene assigned. PMID 7419607. MetaNetX MNXR102230.
- H+ [extracellular] + orotate [extracellular] -> H+ [cytosol] + orotate [cytosol]. Orotate Transporter, no gene assigned. PMID 21749716. MetaNetX MNXR102227. Closed in the default model.
- chloride [extracellular] + Na+ [extracellular] + proline [extracellular] -> chloride [cytosol] + Na+ [cytosol] + proline [cytosol]. MAR09617, encoded by SLC6A7. Closed in the default model.
- chloride [extracellular] + 2 Na+ [extracellular] + proline [extracellular] -> chloride [cytosol] + 2 Na+ [cytosol] + proline [cytosol]. Transport of L-Proline by the Apical Imino Amino Acid Transporters, encoded by CLTRN and SLC6A20. PMID 19657969, 15632147, 18195088, 18400692. MetaNetX MNXR103192. Closed in the default model.
- citrulline [cytosol] + ornithine [mitochondria] -> citrulline [mitochondria] + ornithine [cytosol]. Mitochondrial Carrier (Mc) Tcdb:2.A.29.19.1, encoded by SLC25A2. PMID 14770309, 14770310. MetaNetX MNXR105405. Closed in the default model.
- citrulline [mitochondria] -> citrulline [cytosol]. Citrulline Mitochondrial Transport via Proton Antiport (EC 3.2.1.14), encoded by SLC25A15 or SLC25A2. PMID 14598172. MetaNetX MNXR96735. Closed in the default model.
- H+ [cytosol] + lysine [mitochondria] -> H+ [mitochondria] + lysine [cytosol]. MAR06321, encoded by SLC25A15 or SLC25A2. PMID 14598172, 8132483. MetaNetX MNXR101267. Closed in the default model.
- lysine [extracellular] + Na+ [extracellular] -> lysine [cytosol] + Na+ [cytosol]. MAR08917, encoded by SLC22A5 or SLC6A14. MetaNetX MNXR101268. Closed in the default model.
- chloride [extracellular] + lysine [extracellular] + 2 Na+ [extracellular] -> chloride [cytosol] + lysine [cytosol] + 2 Na+ [cytosol]. MAR09596, encoded by SLC6A9 or SLC6A14. Closed in the default model.
- chloride [extracellular] + methionine [extracellular] + 2 Na+ [extracellular] -> chloride [cytosol] + methionine [cytosol] + 2 Na+ [cytosol]. MAR09597, encoded by SLC6A9 or SLC6A14. Closed in the default model.
- arginine [cytosol] + H+ [extracellular] + methionine [extracellular] -> arginine [extracellular] + H+ [cytosol] + methionine [cytosol]. Transport of Methionine by Y+Lat1 Or Y+Lat2 with Symporter of H, encoded by (SLC7A6 and SLC3A2) or (SLC7A7 and SLC3A2). PMID 11546643, 18195088. MetaNetX MNXR101494.
- chloride [extracellular] + methionine [extracellular] + Na+ [extracellular] -> chloride [cytosol] + methionine [cytosol] + Na+ [cytosol]. Methionine Transport by B0At3, encoded by CLTRN and SLC6A18. Closed in the default model.
- phenylalanine [cytosol] + H+ [inner mitochondria] -> H+ [mitochondria] + phenylalanine [mitochondria]. MAR05115, no gene assigned. MetaNetX MNXR102635.
- phenylalanine [mitochondria] + H+ [inner mitochondria] -> H+ [mitochondria] + phenylalanine [cytosol]. MAR05116, no gene assigned. MetaNetX MNXR105473. Closed in the default model.
- phenylalanine [cytosol] + kynurenine [extracellular] -> kynurenine [cytosol] + phenylalanine [extracellular]. Transport of L-Kynurenine, encoded by SLC7A8. Closed in the default model.
- histidine [extracellular] + isoleucine [cytosol] -> histidine [cytosol] + isoleucine [extracellular]. MAR05970, encoded by SLC7A9 and SLC7A6 and SLC3A1. PMID 14770309, 14770310. MetaNetX MNXR105964. Closed in the default model.
- histidine [cytosol] + H+ [inner mitochondria] -> H+ [mitochondria] + histidine [mitochondria]. MAR06325, encoded by SLC25A2. MetaNetX MNXR100645. Closed in the default model.
- histidine [mitochondria] + H+ [inner mitochondria] -> H+ [mitochondria] + histidine [cytosol]. MAR06326, encoded by SLC25A2. PMID 14598172, 8132483. MetaNetX MNXR100647. Closed in the default model.
- isoleucine [cytosol] + H+ [inner mitochondria] -> H+ [mitochondria] + isoleucine [mitochondria]. MAR05107, no gene assigned. MetaNetX MNXR100824. Closed in the default model.
- isoleucine [cytosol] <-> isoleucine [mitochondria]. Transport of Isoleucine, Mitochondrial (EC 1.1.1.42), no gene assigned. PMID 11004451. MetaNetX MNXR100824.
- H+ [cytosol] + histidine [extracellular] + Na+ [extracellular] -> H+ [extracellular] + histidine [cytosol] + Na+ [cytosol]. MAR06384, encoded by SLC38A5 or SLC38A2 or SLC6A14. PMID 12845534. MetaNetX MNXR100646.
- chloride [extracellular] + histidine [extracellular] + 2 Na+ [extracellular] -> chloride [cytosol] + histidine [cytosol] + 2 Na+ [cytosol]. MAR09593, encoded by SLC6A9 or SLC6A14. Closed in the default model.
- arginine [cytosol] + H+ [extracellular] + histidine [extracellular] -> arginine [extracellular] + H+ [cytosol] + histidine [cytosol]. Transport of Histidine by Y+Lat1 Or Y+Lat2 with Symporter of H, encoded by (SLC7A6 and SLC3A2) or (SLC7A7 and SLC3A2). PMID 11546643, 18195088. MetaNetX MNXR100651.
- putrescine [extracellular] <-> putrescine [cytosol]. Diffusion of Putriscine into the Endothelial Cells, no gene assigned. PMID 9505881, 11564949. MetaNetX MNXR103339.
- putrescine [cytosol] <-> putrescine [mitochondria]. MAR04959, no gene assigned. PMID 1526979. MetaNetX MNXR103339.
- alanine [extracellular] + Na+ [extracellular] + trans-4-hydroxy-L-proline [cytosol] -> alanine [cytosol] + Na+ [cytosol] + trans-4-hydroxy-L-proline [extracellular]. Transport of Hydroxy-Proline, encoded by SLC1A4. PMID 14502423, 17475673. MetaNetX MNXR95021.
- chloride [extracellular] + 2 Na+ [extracellular] + trans-4-hydroxy-L-proline [extracellular] -> chloride [cytosol] + 2 Na+ [cytosol] + trans-4-hydroxy-L-proline [cytosol]. Transport of L-Oh-Proline by the Apical Imino Amino Acid Transporters in Kidney And Intestine, encoded by CLTRN and SLC6A20. PMID 19657969, 15632147, 18195088, 18400692, 19184091. MetaNetX MNXR95046. Closed in the default model.
- trans-4-hydroxy-L-proline [extracellular] -> trans-4-hydroxy-L-proline [mitochondria]. Transport of Trans-4-Hydroxy-L-Proline, no gene assigned. MetaNetX MNXR95022. Closed in the default model.
- alanine [extracellular] + chloride [extracellular] + Na+ [extracellular] -> alanine [cytosol] + chloride [cytosol] + Na+ [cytosol]. Alanine Transport by B0At3, encoded by CLTRN and SLC6A18. Closed in the default model.
- beta-alanine [extracellular] + chloride [extracellular] + 2 Na+ [extracellular] -> beta-alanine [cytosol] + chloride [cytosol] + 2 Na+ [cytosol]. MAR09601, encoded by SLC6A6 or SLC6A9 or SLC6A14. Closed in the default model.
- ATP [cytosol] + 3 beta-alanine [cytosol] + H2O [cytosol] -> ADP [cytosol] + 3 beta-alanine [extracellular] + H+ [cytosol] + Pi [cytosol]. MAR07736, encoded by SLC32A1. MetaNetX MNXR96211.
- beta-alanine [extracellular] -> beta-alanine [cytosol]. MAR04952, no gene assigned. PMID 10721894, 11787643, 12269802, 12504794, 16955229, 17401668, 18599538, 3132542, 487087, 551321, 6418146, 7731061, 8010975, 8382624, 8654117, 8899554, 911815, 917262. MetaNetX MNXR95682. Closed in the default model.
- beta-alanine [cytosol] -> beta-alanine [mitochondria]. MAR04953, no gene assigned. PMID 10721894, 11787643, 12269802, 12504794, 16955229, 17401668, 18599538, 3132542, 487087, 551321, 6418146, 7731061, 8010975, 8382624, 8654117, 8899554, 911815, 917262. MetaNetX MNXR95682. Closed in the default model.
- ATP [cytosol] + beta-alanine [cytosol] + H2O [cytosol] -> ADP [cytosol] + beta-alanine [extracellular] + H+ [cytosol] + Pi [cytosol]. B-Alanine Secretion via Secretory Vesicle (ATP Driven) (EC 2.3.1.65), encoded by SLC32A1. PMID 12750892, 15383652. MetaNetX MNXR96211. Closed in the default model.
- beta-alanine [extracellular] + 2 chloride [extracellular] + 3 Na+ [extracellular] -> beta-alanine [cytosol] + 2 chloride [cytosol] + 3 Na+ [cytosol]. MAR09602, encoded by SLC6A12. Closed in the default model.
- beta-alanine [extracellular] + H+ [extracellular] -> beta-alanine [cytosol] + H+ [cytosol]. Transport of Beta Alanine by Pat1 in Renal And Intestinal Cells, encoded by SLC36A1. PMID 17123464, 18400692, 11390972, 15345686, 18195088. Rhea 29461, 29459; MetaNetX MNXR96212. Closed in the default model.
- betaine [extracellular] + 2 chloride [extracellular] + 3 Na+ [extracellular] -> betaine [cytosol] + 2 chloride [cytosol] + 3 Na+ [cytosol]. MAR09603, encoded by SLC6A12. Closed in the default model.
- 4-aminobutyrate [extracellular] + chloride [extracellular] + 2 Na+ [extracellular] -> 4-aminobutyrate [cytosol] + chloride [cytosol] + 2 Na+ [cytosol]. MAR09613, encoded by SLC6A13 or SLC6A11 or SLC6A1. Closed in the default model.
- chloride [extracellular] + choline [extracellular] + Na+ [extracellular] -> chloride [cytosol] + choline [cytosol] + Na+ [cytosol]. MAR09620, encoded by SLC5A7. Closed in the default model.
- choline [cytosol] <-> choline [extracellular]. MAR04954, encoded by SLC44A1 or SLC22A2 or SLC44A2 or SLC44A5 or SLC44A3 or SLC22A1 or SLC22A5 or SLC44A4. PMID 16636297, 18632827, 8707261. Rhea 32754, 32751; MetaNetX MNXR96693.
- choline [extracellular] + Na+ [extracellular] -> choline [cytosol] + Na+ [cytosol]. MAR07734, encoded by SLC5A7. MetaNetX MNXR96707. Closed in the default model.
- choline [cytosol] -> choline [mitochondria]. MAR08657, no gene assigned. Rhea 32754, 32751; MetaNetX MNXR96694. Closed in the default model.
- choline [cytosol] -> choline [nucleus]. MAR08361, no gene assigned. Rhea 32754, 32751; MetaNetX MNXR96693. Closed in the default model.
- choline [cytosol] -> choline [Golgi apparatus]. MAR08524, no gene assigned. Rhea 32754, 32751; MetaNetX MNXR96693. Closed in the default model.
- choline [cytosol] -> choline [endoplasmic reticulum]. MAR08526, no gene assigned. Rhea 32754, 32751; MetaNetX MNXR96693. Closed in the default model.
- 2 chloride [extracellular] + H2O [cytosol] -> 2 chloride [cytosol] + H2O [extracellular]. Chloride Transport via Hydroxide Antiport (2:1) (EC 2.7.3.2), encoded by SLC26A6. PMID 12759755. MetaNetX MNXR96768. Closed in the default model.
- chloride [extracellular] + Na+ [extracellular] + taurine [extracellular] -> chloride [cytosol] + Na+ [cytosol] + taurine [cytosol]. Neurotransmitter:Sodium Symporter (Nss) Tcdb:2.A.22.3.3 (EC 2.3.1.86), encoded by SLC6A6. PMID 12719981.
- taurine [cytosol] <-> taurine [peroxisome]. MAR04986, encoded by SLC6A6. MetaNetX MNXR104733.
- Na+ [cytosol] + taurine [cytosol] <-> Na+ [peroxisome] + taurine [peroxisome]. MAR05452, encoded by SLC6A6. MetaNetX MNXR104735.
- taurine [cytosol] -> taurine [extracellular]. Secretion of Taurine, no gene assigned. PMID 14992263. MetaNetX MNXR104733.
- 2 Na+ [extracellular] + taurine [extracellular] -> 2 Na+ [cytosol] + taurine [cytosol]. MAR05451, encoded by SLC6A6.
- H+ [extracellular] + taurine [extracellular] -> H+ [cytosol] + taurine [cytosol]. Transport of Taurine by Pat1, encoded by SLC36A1. PMID 19074966, 18195088, 18400692, 15345686, 17123464, 11416204. MetaNetX MNXR104731. Closed in the default model.
- chloride [extracellular] + 2 Na+ [extracellular] + guanidinoacetate [extracellular] -> chloride [cytosol] + guanidinoacetate [cytosol] + 2 Na+ [cytosol]. Transport of Guanidinoacetic Acid, no gene assigned. Closed in the default model.
- guanidinoacetate [extracellular] <-> guanidinoacetate [cytosol]. Transport of Guanidinoacetic Acid, no gene assigned.
- chloride [extracellular] + 2 Na+ [extracellular] + 3-ureidopropionate [extracellular] -> 3-ureidopropionate [cytosol] + chloride [cytosol] + 2 Na+ [cytosol]. Transport of 3-Ureidopropionate, no gene assigned. Closed in the default model.
- L-carnitine [cytosol] + L-palmitoylcarnitine [peroxisome] -> L-carnitine [peroxisome] + L-palmitoylcarnitine [cytosol]. Facilitated Diffusion, no gene assigned. PMID 14598172, 1735445, 18406340, 1988962, 2351134, 2355017, 6361812, 7892212, 8132483. MetaNetX MNXR105417. Closed in the default model.
- L-palmitoylcarnitine [cytosol] + Na+ [cytosol] -> Na+ [extracellular] + L-palmitoylcarnitine [extracellular]. Transport of L-Palmitoylcarnitine, encoded by SLC22A5. Closed in the default model.
- L-palmitoylcarnitine [extracellular] <-> L-palmitoylcarnitine [cytosol]. Transport of L-Palmitoylcarnitine, no gene assigned.
- L-carnitine [cytosol] + linoleic-carnitine [peroxisome] -> L-carnitine [peroxisome] + linoleic-carnitine [cytosol]. Facilitated Diffusion, no gene assigned. PMID 14598172, 1735445, 18406340, 1988962, 2351134, 2355017, 6361812, 7892212, 8132483. MetaNetX MNXR105419. Closed in the default model.
- linoleic-carnitine [cytosol] + Na+ [cytosol] -> Na+ [extracellular] + linoleic-carnitine [extracellular]. Transport of Linoleyl Carnitine, Sodium Symport (EC 3.1.1.4), no gene assigned. Closed in the default model.
- linoleic-carnitine [extracellular] <-> linoleic-carnitine [cytosol]. Transport of Linoleyl Carnitine, no gene assigned.
- linoleic-carnitine [cytosol] -> linoleic-carnitine [extracellular]. Transport of Linoleyl Carnitine, Diffusion, no gene assigned. Closed in the default model.
- L-carnitine [cytosol] + arachidonyl-carnitine [peroxisome] -> arachidonyl-carnitine [cytosol] + L-carnitine [peroxisome]. Facilitated Diffusion, no gene assigned. PMID 14598172, 1735445, 18406340, 1988962, 2351134, 2355017, 6361812, 7892212, 8132483. MetaNetX MNXR105421. Closed in the default model.
- L-carnitine [endoplasmic reticulum] + oleate [cytosol] <-> L-carnitine [cytosol] + oleate [endoplasmic reticulum]. Utilized Transport, no gene assigned. PMID 17466261. MetaNetX MNXR106319.
- L-carnitine [endoplasmic reticulum] + linoleate [cytosol] <-> L-carnitine [cytosol] + linoleate [endoplasmic reticulum]. Utilized Transport, no gene assigned. PMID 17466261. MetaNetX MNXR106321.
- gamma-linolenate [endoplasmic reticulum] + L-carnitine [cytosol] -> gamma-linolenate [cytosol] + L-carnitine [endoplasmic reticulum]. Utilized Transport, no gene assigned. PMID 17466261. MetaNetX MNXR106322. Closed in the default model.
- ATP [cytosol] + gamma-linolenate [cytosol] + H2O [cytosol] -> ADP [cytosol] + gamma-linolenate [extracellular] + H+ [cytosol] + Pi [cytosol]. MAR00403, encoded by ABCA1. PMID 16858612. MetaNetX MNXR105492.
- gamma-linolenate [extracellular] -> gamma-linolenate [cytosol]. MAR00400, encoded by SLC27A6 or FABP3 or SLC27A1 or CD36 or SLC27A3 or FABP2 or FABP1 or FABP7 or FABP5 or SLC27A4 or FABP6 or FABP4 or FABP12 or FABP9. PMID 12883891, 12856180, 11023036, 1554704, 18021224, 4553030, 793184, 8725559, 8781017, 12739169. MetaNetX MNXR101114. Closed in the default model.
- L-carnitine [endoplasmic reticulum] + stearidonic acid [cytosol] -> L-carnitine [cytosol] + stearidonic acid [endoplasmic reticulum]. Utilized Transport, no gene assigned. PMID 17466261. MetaNetX MNXR106320. Closed in the default model.
- L-carnitine [cytosol] + linolenate [endoplasmic reticulum] -> L-carnitine [endoplasmic reticulum] + linolenate [cytosol]. Utilized Transport, no gene assigned. PMID 17466261. MetaNetX MNXR106323. Closed in the default model.
- L-carnitine [endoplasmic reticulum] + palmitolate [cytosol] -> L-carnitine [cytosol] + palmitolate [endoplasmic reticulum]. Utilized Transport, no gene assigned. PMID 17466261. MetaNetX MNXR106324. Closed in the default model.
- dihomo-gamma-linolenate [endoplasmic reticulum] + L-carnitine [cytosol] -> dihomo-gamma-linolenate [cytosol] + L-carnitine [endoplasmic reticulum]. Utilized Transport, no gene assigned. PMID 17466261. MetaNetX MNXR106325. Closed in the default model.
- ATP [cytosol] + dihomo-gamma-linolenate [cytosol] + H2O [cytosol] -> ADP [cytosol] + dihomo-gamma-linolenate [extracellular] + H+ [cytosol] + Pi [cytosol]. MAR00407, encoded by ABCA1. PMID 16858612. MetaNetX MNXR105496. Closed in the default model.
- dihomo-gamma-linolenate [extracellular] -> dihomo-gamma-linolenate [cytosol]. MAR00404, encoded by SLC27A6 or FABP3 or SLC27A1 or CD36 or SLC27A3 or FABP2 or FABP1 or FABP7 or FABP5 or SLC27A4 or FABP6 or FABP4 or FABP12 or FABP9. PMID 12856180, 12883891, 11023036, 1554704, 18021224, 4553030, 793184, 8725559, 8781017, 12739169.
- L-carnitine [extracellular] + palmitolate [cytosol] <-> L-carnitine [cytosol] + palmitolate [extracellular]. Transport of Hexadecenoate (N-C16:1) via Carnitine Antiport (EC 2.7.8.27), no gene assigned. PMID 22041191.
- palmitolate [extracellular] -> palmitolate [cytosol]. MAR00225, encoded by SLC27A6 or FABP3 or SLC27A1 or CD36 or SLC27A3 or FABP2 or FABP1 or FABP7 or FABP5 or SLC27A4 or FABP6 or FABP4 or FABP12 or FABP9. PMID 12856180, 12883891, 11023036, 1554704, 18021224, 4553030, 793184, 8725559, 8781017, 12739169. MetaNetX MNXR99102. Closed in the default model.
- ATP [cytosol] + H2O [cytosol] + palmitolate [cytosol] -> ADP [cytosol] + H+ [cytosol] + palmitolate [extracellular] + Pi [cytosol]. MAR00231, encoded by ABCA1. PMID 16858612. MetaNetX MNXR105495. Closed in the default model.
- ATP [cytosol] + H2O [cytosol] + linolenate [cytosol] -> ADP [cytosol] + H+ [cytosol] + linolenate [extracellular] + Pi [cytosol]. MAR00351, encoded by ABCA1. PMID 16858612. MetaNetX MNXR105493. Closed in the default model.
- linolenate [extracellular] -> linolenate [cytosol]. MAR00348, encoded by SLC27A6 or FABP3 or SLC27A1 or CD36 or SLC27A3 or FABP2 or FABP1 or FABP7 or FABP5 or SLC27A4 or FABP6 or FABP4 or FABP12 or FABP9. PMID 12883891, 12856180, 11023036, 1554704, 18021224, 4553030, 793184, 8725559, 8781017, 12739169. MetaNetX MNXR101110.
- 2 oleate [cytosol] <-> 2 oleate [endoplasmic reticulum]. Transport of Octadecenoyl Coeznyme A into the Enterocytes, encoded by FABP1. PMID 9555061, 18511927, 9054409, 9082452, 19019918. MetaNetX MNXR102145.
- palmitate [endoplasmic reticulum] -> palmitate [cytosol]. Palmitate Er Export, no gene assigned. MetaNetX MNXR99101.
- ATP [cytosol] + H2O [cytosol] + palmitate [cytosol] -> ADP [cytosol] + H+ [cytosol] + palmitate [extracellular] + Pi [cytosol]. MAR00224, encoded by ABCA1. PMID 16858612. MetaNetX MNXR105487. Closed in the default model.
- palmitate [extracellular] -> palmitate [cytosol]. MAR00216, encoded by SLC27A6 or FABP3 or SLC27A1 or CD36 or SLC27A3 or FABP2 or FABP1 or FABP7 or FABP5 or SLC27A4 or FABP6 or FABP4 or FABP12 or FABP9. PMID 12883891, 12856180, 11023036, 1554704, 18021224, 4553030, 793184, 8725559, 8781017, 12739169. MetaNetX MNXR99101. Closed in the default model.
- ATP [cytosol] + H2O [cytosol] + palmitate [cytosol] -> ADP [cytosol] + H+ [cytosol] + palmitate [peroxisome] + Pi [cytosol]. ATP-Binding Cassette (ABC) Tcdb:3.A.1.203.3, encoded by ABCD1. PMID 18619829. MetaNetX MNXR105487. Closed in the default model.
- palmitate [peroxisome] -> palmitate [cytosol]. MAR09678, no gene assigned. Closed in the default model.
- Na+ [extracellular] + palmitate [extracellular] -> Na+ [cytosol] + palmitate [cytosol]. MAR08939 (EC 6.2.1.-), encoded by SLC27A6 or SLC27A1 or SLC27A3 or SLC27A4. MetaNetX MNXR99452. Closed in the default model.
- ATP [cytosol] + CoA [cytosol] + palmitate [extracellular] -> AMP [cytosol] + palmitoyl-CoA [cytosol] + PPi [cytosol]. Transport of Hexadecanoate, encoded by SLC27A4. PMID 10518211, 20086080, 12856180, 26635907. MetaNetX MNXR102341. Closed in the default model.
- ATP [cytosol] + H2O [cytosol] + palmitoyl-CoA [cytosol] -> ADP [cytosol] + H+ [cytosol] + palmitoyl-CoA [peroxisome] + Pi [cytosol]. MAR03011, encoded by IDH3G or PDZD4 or ABCD1 or SLC6A8 or PNCK or DUSP9 or SSR4 or SRPK3 or BCAP31 or PLXNB3 or L1CAM. PMID 18619829. Closed in the default model.
- palmitoyl-CoA [cytosol] -> palmitoyl-CoA [peroxisome]. Fatty Acid Intracellular Transport, no gene assigned. MetaNetX MNXR103046. Closed in the default model.
- 2 palmitoyl-CoA [cytosol] <-> 2 palmitoyl-CoA [endoplasmic reticulum]. Transport of Palmitoyl Coenzyme A, encoded by FABP1. PMID 9555061, 18511927, 9054409, 9082452, 19019918. MetaNetX MNXR103046.
- arachidonate [extracellular] + HCO3- [cytosol] + S-glutathionyl-2-4-dinitrobenzene [cytosol] -> arachidonate [cytosol] + HCO3- [extracellular] + S-glutathionyl-2-4-dinitrobenzene [extracellular]. MAR06124, encoded by SLCO1B1. PMID 14579113, 11076396. MetaNetX MNXR106116. Closed in the default model.
- arachidonate [extracellular] + HCO3- [cytosol] + S-glutathionyl-ethacrynic acid [cytosol] -> arachidonate [cytosol] + HCO3- [extracellular] + S-glutathionyl-ethacrynic acid [extracellular]. MAR06125, encoded by SLCO1B1. PMID 14579113, 11076396. MetaNetX MNXR106117. Closed in the default model.
- arachidonate [extracellular] + GSH [cytosol] + HCO3- [cytosol] -> arachidonate [cytosol] + GSH [extracellular] + HCO3- [extracellular]. MAR06218, encoded by SLCO2A1. PMID 11076394, 11076396, 14579113. MetaNetX MNXR106210. Closed in the default model.
- arachidonate [extracellular] + Na+ [extracellular] -> arachidonate [cytosol] + Na+ [cytosol]. MAR08943 (EC 6.2.1.-), encoded by SLC27A6 or SLC27A1 or SLC27A3 or SLC27A4. MetaNetX MNXR99456. Closed in the default model.
- arachidonate [extracellular] + ATP [cytosol] + CoA [cytosol] -> AMP [cytosol] + arachidonyl-CoA [cytosol] + PPi [cytosol]. Arachidonate (N-C18:1) Transport by FATP, encoded by SLC27A1 or SLC27A4.
- arachidonyl-CoA [cytosol] + ATP [cytosol] + H2O [cytosol] -> ADP [cytosol] + arachidonyl-CoA [peroxisome] + H+ [cytosol] + Pi [cytosol]. MAR03014, encoded by IDH3G or PDZD4 or ABCD1 or SLC6A8 or PNCK or DUSP9 or SSR4 or SRPK3 or BCAP31 or PLXNB3 or L1CAM. PMID 18619829. MetaNetX MNXR106315. Closed in the default model.
- arachidonyl-CoA [cytosol] -> arachidonyl-CoA [peroxisome]. Fatty Acid Intracellular Transport (EC 2.3.1.21), no gene assigned. MetaNetX MNXR95917. Closed in the default model.
- malate [cytosol] + sulfite [mitochondria] -> malate [mitochondria] + sulfite [cytosol]. MAR04868, encoded by SLC25A10. PMID 14598172, 10585886, 4424886, 4441366, 5099217, 8329439. MetaNetX MNXR101348. Closed in the default model.
- Na+ [cytosol] + sulfite [cytosol] -> Na+ [extracellular] + sulfite [extracellular]. MAR03951, no gene assigned. Closed in the default model.
- methylmalonate [cytosol] + sulfite [extracellular] -> sulfite [cytosol] + methylmalonate [extracellular]. Transport of Methylmalonate, Antiport with Sulphite, no gene assigned. PMID 18213522. Closed in the default model.
- 2 ferricytochrome C [mitochondria] + H2O [cytosol] + sulfite [cytosol] -> 2 ferrocytochrome C [mitochondria] + 2 H+ [cytosol] + sulfate [cytosol]. MAR04184 (EC 1.8.2.1), encoded by SUOX. PMID 17459792. KEGG R00528; MetaNetX MNXR106563. Closed in the default model.
- malate [cytosol] + thiosulfate [mitochondria] -> malate [mitochondria] + thiosulfate [cytosol]. MAR06522, encoded by SLC25A10. MetaNetX MNXR101357. Closed in the default model.
- malate [extracellular] <-> malate [cytosol]. Transport of L-Malate, no gene assigned. MetaNetX MNXR101367.
- fumarate [cytosol] + succinate [mitochondria] -> fumarate [mitochondria] + succinate [cytosol]. MAR04854, encoded by SLC25A10. PMID 14598172, 17173541, 18406340, 10585886, 4424886, 4441366, 5099217, 8329439. Rhea 29326, 29323; MetaNetX MNXR104633. Closed in the default model.
- Pi [mitochondria] + succinate [cytosol] -> Pi [cytosol] + succinate [mitochondria]. MAR04862, encoded by SLC25A10. PMID 14598172, 10585886, 4424886, 4441366, 5099217, 8329439. MetaNetX MNXR104626. Closed in the default model.
- succinate [cytosol] + sulfate [mitochondria] -> succinate [mitochondria] + sulfate [cytosol]. MAR04863, encoded by SLC25A10. PMID 14598172, 10585886, 4424886, 4441366, 5099217, 8329439. MetaNetX MNXR105395. Closed in the default model.
- succinate [cytosol] + sulfite [mitochondria] -> succinate [mitochondria] + sulfite [cytosol]. MAR04864, encoded by SLC25A10. PMID 14598172, 10585886, 4424886, 4441366, 5099217, 8329439. MetaNetX MNXR105396. Closed in the default model.
- succinate [cytosol] <-> succinate [peroxisome]. MAR06987, no gene assigned.
- L-2-aminoadipate [extracellular] <-> L-2-aminoadipate [cytosol]. Transport of L-2-Aminoadipate, no gene assigned.
- acetoacetate [cytosol] + H+ [cytosol] -> acetoacetate [mitochondria] + H+ [mitochondria]. MAR04977, encoded by SLC16A1. PMID 12739169, 18305372. MetaNetX MNXR95207.
- acetoacetate [cytosol] -> acetoacetate [peroxisome]. Acetoacetate Intracellular Transport Unknown Mechanism (EC 2.3.1.16), no gene assigned. Rhea 29754, 29751; MetaNetX MNXR95208. Closed in the default model.
- Na+ [extracellular] + pyruvate [extracellular] -> Na+ [cytosol] + pyruvate [cytosol]. Pyruvate Transport by Smct1, encoded by SLC5A8. Closed in the default model.
- (R)-3-hydroxybutanoate [cytosol] + H+ [cytosol] -> (R)-3-hydroxybutanoate [mitochondria] + H+ [mitochondria]. MAR05016, encoded by SLC16A1. PMID 12739169, 18305372. MetaNetX MNXR96249.
- (R)-3-hydroxybutanoate [mitochondria] + H+ [inner mitochondria] -> (R)-3-hydroxybutanoate [cytosol] + H+ [mitochondria]. MAR05015, no gene assigned. MetaNetX MNXR96249.
- ATP [cytosol] + GSH [cytosol] + H2O [cytosol] -> ADP [cytosol] + GSH [extracellular] + H+ [cytosol] + Pi [cytosol]. MAR05442, encoded by ABCC5. Rhea 29788, 29787; MetaNetX MNXR100447. Closed in the default model.
- GSH [cytosol] + Pi [mitochondria] -> GSH [mitochondria] + Pi [cytosol]. MAR04940, encoded by SLC25A10. PMID 15845418, 16600197, 9639574. MetaNetX MNXR105402. Closed in the default model.
- GSH [cytosol] -> GSH [peroxisome]. MAR09014, no gene assigned.
- GSH [cytosol] <-> GSH [endoplasmic reticulum]. MAR01035, no gene assigned. MetaNetX MNXR100449.
- GSH [cytosol] -> GSH [extracellular]. Utilized Transport (EC 1.8.1.9), no gene assigned. PMID 15845416. MetaNetX MNXR100449. Closed in the default model.
- cholate [extracellular] + 2 Na+ [extracellular] -> cholate [cytosol] + 2 Na+ [cytosol]. MAR08660, encoded by SLC10A1 or SLC10A2. MetaNetX MNXR96696. Closed in the default model.
- cholate [mitochondria] -> cholate [cytosol]. MAR01666 (EC 6.2.1.7), encoded by SLC27A5 or SLC27A2. PMID 12543708. MetaNetX MNXR125298.
- 5beta-cholestane-3alpha,7alpha-diol [cytosol] -> 5beta-cholestane-3alpha,7alpha-diol [mitochondria]. MAR01679, no gene assigned. PMID 12543708. MetaNetX MNXR105426, MNXR125301. Closed in the default model.
- 3alpha,7alpha-dihydroxy-5beta-cholestanate [cytosol] -> 3alpha,7alpha-dihydroxy-5beta-cholestanate [mitochondria]. MAR01694 (EC 2.3.1.176, 2.3.1.16), encoded by ACAA1 or HADHB or MYO5B or ACAA2. PMID 12543708. MetaNetX MNXR125300. Closed in the default model.
- 3alpha,7alpha-dihydroxy-5beta-cholestanate [mitochondria] -> 3alpha,7alpha-dihydroxy-5beta-cholestanate [peroxisome]. Lipid, Flip-Flop Intracellular Transport (EC 4.1.1.34), no gene assigned. PMID 12840657. MetaNetX MNXR97377. Closed in the default model.
- 3alpha,7alpha-dihydroxy-5beta-cholestanate [cytosol] -> 3alpha,7alpha-dihydroxy-5beta-cholestanate [endoplasmic reticulum]. MAR01695, no gene assigned. PMID 12543708. MetaNetX MNXR97377. Closed in the default model.
- 3alpha,7alpha-dihydroxy-5beta-cholestanate [cytosol] + ATP [cytosol] + H2O [cytosol] -> 3alpha,7alpha-dihydroxy-5beta-cholestanate [peroxisome] + ADP [cytosol] + H+ [cytosol] + Pi [cytosol]. MAR01696, encoded by ABCD3. PMID 17173541. MetaNetX MNXR106327. Closed in the default model.
- 25(R)DHCA-CoA [cytosol] <-> 25(R)DHCA-CoA [peroxisome]. MAR01701, no gene assigned. PMID 12543708. MetaNetX MNXR105428, MNXR125299.
- 25(R)DHCA-CoA [endoplasmic reticulum] + 2 ATP [endoplasmic reticulum] + 2 H2O [endoplasmic reticulum] -> 25(R)DHCA-CoA [peroxisome] + 2 ADP [endoplasmic reticulum] + 2 H+ [endoplasmic reticulum] + 2 Pi [endoplasmic reticulum]. MAR01702, no gene assigned. PMID 12543708, 17034878. MetaNetX MNXR105423. Closed in the default model.
- chenodeoxycholoyl-CoA [cytosol] <-> chenodeoxycholoyl-CoA [peroxisome]. MAR01717, no gene assigned. PMID 10884298, 6469982. MetaNetX MNXR105425.
- chenodeoxycholoyl-CoA [cytosol] <-> chenodeoxycholoyl-CoA [endoplasmic reticulum]. MAR01725, no gene assigned. PMID 10884298, 6469982. MetaNetX MNXR105425.